One subsystem of SRR9220557.asm1 (Gibbons-Lab/2021_microbiome_course_data), a genome-scale metabolic model of an organism or community that the file does not name: 3 reactions and 3 genes.
The model file names no subsystems; reactions are grouped by the subsystem or pathway that their identifiers have in BiGG, VMH, KEGG or MetaCyc, so a group may be only a fragment of its pathway.

1. Acetolactate synthase (step 2)
   2-(alpha-Hydroxyethyl)thiamine diphosphate + Pyruvate => (S)-2-Acetolactate + Thiamine diphosphate  (cytosol)
   Genes: k141_14_660 or k141_14_661

2. Ketol-acid reductoisomerase
   (S)-2-Aceto-2-hydroxybutanoate => (R)-3-Hydroxy-3-methyl-2-oxopentanoate  (cytosol)
   Genes: k141_14_819

3. Ketol-acid reductoisomerase, (R)-2,3-Dihydroxy-3-methylpentanoate forming
   (R)-3-Hydroxy-3-methyl-2-oxopentanoate + H+ + NADPH => (R)-2,3-Dihydroxy-3-methylpentanoate + NADP+  (cytosol)
   Genes: k141_14_819

Genes: k141_14_660, k141_14_661, k141_14_819

Subsystem: Amino acid metabolism: Valine, Leucine and Isoleucine biosynthesis